# Phosphatidylethanolamine Biosynthesis PE(20:4(8Z,11Z,14Z,17Z)/22:6(4Z,7Z,10Z,13Z,16Z,19Z)) (SMP0015603, PW016475)

Organism: Homo sapiens
Category: Metabolite Pathway / Metabolic

## Summary
Phosphatidylethanolamines (PE) are a class of phospholipids that incorporate a phosphoric acid headgroup into a diacylglycerol backbone. They are the second most abundant phospholipid in eukaryotic cell membranes, and contrary to phosphatidylcholine, it is concentrated with phosphatidylserine in the cell membrane's inner leaflet. In Homo sapiens, there exist two phosphatidylethanolamine biosynthesis pathways. In the visualization, all enzymes that are dark green in colour are membrane-localized. The first pathway synthesizes phosphatidylethanolamine from ethanolamine via the Kennedy pathway. First, the cytosol-localized enzyme choline/ethanolamine kinase catalyzes the conversion of choline into phosphocholine. Second, choline-phosphate cytidylyltransferase, localized to the endoplasmic reticulum membrane, catalyzes the conversion of phosphocholine to CDP-choline. Last, choline/ethanolaminephosphotransferase catalyzes phosphatidylcholine biosynthesis from CDP-choline. It requires either magnesium or manganese ions as cofactors. Phosphatidylethanolamine is also synthesized from phosphatidylserine at the mitochondrial inner membrane by phosphatidylserine decarboxylase. Phosphatidylserine, itself, is synthesized using a base-exchange reaction with phosphatidylcholine. This reaction is catalyzed by phosphatidylserine synthase which is located in the endoplasmic reticulum membrane.

## Reactions and transport
1. Ethanolamine + Adenosine triphosphate => Adenosine diphosphate + Hydrogen Ion + O-Phosphoethanolamine; catalysed by Choline kinase alpha (CHKA); EC 2.7.1.82
2. Cytidine triphosphate + O-Phosphoethanolamine => CDP-Ethanolamine + Pyrophosphate; catalysed by Ethanolamine-phosphate cytidylyltransferase (PCYT2); EC 2.7.7.14
3. CDP-Ethanolamine + DG(20:4(8Z,11Z,14Z,17Z)/22:6(4Z,7Z,10Z,13Z,16Z,19Z)/0:0) => Cytidine monophosphate + PE(20:4(8Z,11Z,14Z,17Z)/22:6(4Z,7Z,10Z,13Z,16Z,19Z)); catalysed by Choline/ethanolaminephosphotransferase 1 (CEPT1)
4. PC(20:4(8Z,11Z,14Z,17Z)/22:6(4Z,7Z,10Z,13Z,16Z,19Z)) + L-Serine => PS(20:4(8Z,11Z,14Z,17Z)/22:6(4Z,7Z,10Z,13Z,16Z,19Z)) + Choline; catalysed by Phosphatidylserine synthase 1 (PTDSS1); EC 2.7.8.-
5. PS(20:4(8Z,11Z,14Z,17Z)/22:6(4Z,7Z,10Z,13Z,16Z,19Z)) => PE(20:4(8Z,11Z,14Z,17Z)/22:6(4Z,7Z,10Z,13Z,16Z,19Z)) + Carbon dioxide; catalysed by Phosphatidylserine decarboxylase proenzyme (PISD)

## Linked pathways
Phosphatidylcholine Biosynthesis via PC(20:4(8Z,11Z,14Z,17Z)/22:6(4Z,7Z,10Z,13Z,16Z,19Z))

## Proteins
Phosphatidylserine synthase 1 (PTDSS1, P48651); Phosphatidylserine decarboxylase proenzyme (PISD, Q9UG56); Ethanolamine-phosphate cytidylyltransferase (PCYT2, Q99447); Choline/ethanolaminephosphotransferase 1 (CEPT1, Q9Y6K0); Choline kinase alpha (CHKA, P35790)

## Metabolites
Adenosine diphosphate; Adenosine triphosphate; CDP-Ethanolamine; Carbon dioxide; Choline; Cytidine monophosphate; Cytidine triphosphate; DG(20:4(8Z,11Z,14Z,17Z)/22:6(4Z,7Z,10Z,13Z,16Z,19Z)/0:0); Ethanolamine; Hydrogen Ion; L-Serine; O-Phosphoethanolamine; PC(20:4(8Z,11Z,14Z,17Z)/22:6(4Z,7Z,10Z,13Z,16Z,19Z)); PE(20:4(8Z,11Z,14Z,17Z)/22:6(4Z,7Z,10Z,13Z,16Z,19Z)); PS(20:4(8Z,11Z,14Z,17Z)/22:6(4Z,7Z,10Z,13Z,16Z,19Z)); Pyrophosphate

## References
PMID 22791820, PMID 10893425, PMID 19915674, PMID 1618328, PMID 16554811, PMID 15489334, PMID 9083101, PMID 14702039